eciSM966 (ecModels, model): Steroid biosynthesis
Organism: an organism that the file does not name
18 reactions and 15 genes.

- fecosterol -> episterol in the endoplasmic Reticulum. fecosterol[r]=>episterol[r], encoded by ERG2 [KLMA_60457].
- episterol [endoplasmic Reticulum] + NADP(+) [endoplasmic Reticulum] + 0.000555556 prot_W0T7I0 [cytoplasm] -> 5,7,24(28)-ergostatrienol [endoplasmic Reticulum] + H+ [endoplasmic Reticulum] + NADPH [endoplasmic Reticulum]. episterol[r]+NADP(+)[r]=>5,7,24(28)-ergostatrienol[r]+H+[r]+NADPH[r] (No1), encoded by ERG3 [KLMA_20308].
- 5,7,24(28)-ergostatrienol [endoplasmic Reticulum] + NADP(+) [endoplasmic Reticulum] + 0.018519 prot_W0TF60 [cytoplasm] -> ergosta-5,7,22,24(28)-tetraen-3beta-ol [endoplasmic Reticulum] + H+ [endoplasmic Reticulum] + NADPH [endoplasmic Reticulum]. 5,7,24(28)-ergostatrienol[r]+NADP(+)[r]=>ergosta-5,7,22,24(28)-tetraen-3beta-ol[r]+H+[r]+NADPH[r] (No1), encoded by cyp524A1 [KLMA_60417].
- ergosta-5,7,22,24(28)-tetraen-3beta-ol [endoplasmic Reticulum] + H+ [endoplasmic Reticulum] + NADPH [endoplasmic Reticulum] + 0.00040219 prot_W0TAM6 [cytoplasm] -> ergosterol [endoplasmic Reticulum] + NADP(+) [endoplasmic Reticulum]. ergosterol:NADP+ D24(241)-oxidoreductase (No1), encoded by ERG4 [KLMA_40436].
- acyl-CoA + ergosterol -> CoA + ergosterol ester in the cytoplasm. Acyl-CoA:cholesterol O-acyltransferase (EC 2.3.1.26), encoded by ARE2 [KLMA_30485].
- 2 farnesyl diphosphate + 0.00016835 prot_W0T6X1 -> diphosphate + presqualene diphosphate in the cytoplasm. Farnesyl-diphosphate:farnesyl-diphosphate farnesyltransferase (No1), encoded by ERG9 [KLMA_20722].
- H+ + NADPH + presqualene diphosphate + 0.00058113 prot_W0T6X1 -> diphosphate + NADP(+) + squalene in the cytoplasm. Presqualene diphosphate:farnesyl-diphosphate farnesyltransferase (No1), encoded by ERG9 [KLMA_20722].
- 4alpha-methylzymosterol-4-carboxylate + NADP(+) + 9.8155e-07 prot_W0T9G1 -> 3-dehydro-4-methylzymosterol + CO2 + H+ + NADPH in the cytoplasm. 4alpha-methylzymosterol-4-carboxylate[c]+NADP(+)[c]=>3-dehydro-4-methylzymosterol[c]+carbon dioxide[c]+H+[c]+NADPH[c] (No1), encoded by ERG26 [KLMA_40026].
- 3-dehydro-4-methylzymosterol + H+ + NADPH + 0.00038052 prot_W0T980 -> 4alpha-methylzymosterol + NADP(+) in the cytoplasm. 4alpha-methylzymosterol:NADP+ 3-oxidoreductase (No1), encoded by ERG27 [KLMA_40163].
- 4alpha-methylzymosterol + 3 H+ + 3 NADPH + 3 oxygen -> CO2 + 4 H2O + 3 NADP(+) + zymosterol in the cytoplasm. 4alpha-methylzymosterol[c]+3 H+[c]+3 NADPH[c]+3 oxygen[c] => carbon dioxide[c]+4 H2O[c]+3 NADP(+)[c]+zymosterol[c], no gene assigned.
- S-adenosyl-L-methionine + zymosterol + 0.000126263 prot_W0TAZ1 -> fecosterol + H+ + S-adenosyl-L-homocysteine in the cytoplasm. S-Adenosyl-L-methionine:zymosterol C-methyltransferase (No1), encoded by ERG6 [KLMA_30671].
- H+ + NADPH + oxygen + squalene + 0.003655 prot_W0TBM3 -> (S)-2,3-epoxysqualene + H2O + NADP(+) in the cytoplasm. Squalene,hydrogen-donor:oxygen oxidoreductase (2,3-epoxidizing) (No1), encoded by ERG1 [KLMA_30204].
- (S)-2,3-epoxysqualene + 7.6947e-07 prot_W0T9Z7 -> lanosterol in the cytoplasm. (S)-2,3-Epoxysqualene mutase (cyclizing, lanosterol-forming) (No1), encoded by ERG7 [KLMA_30341].
- 2 H+ + lanosterol + 3 NADPH + 3 oxygen + 0.00032425 prot_W0TA79 -> 4,4-dimethyl-5alpha-cholesta-8,14,24-trien-3beta-ol + formate + 4 H2O + 3 NADP(+) in the cytoplasm. Lanosterol,NADPH:oxygen oxidoreductase (14-methyl cleaving) (No1), encoded by CYP707A7 [KLMA_20551].
- 4,4-dimethyl-5alpha-cholesta-8,14,24-trien-3beta-ol + H+ + NADPH + 0.00429 prot_W0TG18 -> 14-demethyllanosterol + NADP(+) in the cytoplasm. 4,4-dimethyl-5a-cholesta-8,24-dien-3b-ol:NADP+ D14-oxidoreductase (No1), encoded by ERG24 [KLMA_80276].
- 14-demethyllanosterol + 3 H+ + 3 NADPH + 3 oxygen + 3.0068e-07 prot_W0TD26 -> 4alpha-methylzymosterol-4-carboxylate + 4 H2O + 3 NADP(+) in the cytoplasm. 14-demethyllanosterol[c]+3 H+[c]+3 NADPH[c]+3 oxygen[c]=>4alpha-methylzymosterol-4-carboxylate[c]+4 H2O[c]+3 NADP(+)[c] (No1), encoded by ERG25 [KLMA_50284].
- acyl-CoA + cholesterol -> cholesterol ester + CoA in the cytoplasm. Acyl-CoA:cholesterol O-acyltransferase (EC 2.3.1.26), encoded by ARE2 [KLMA_30485].
- cholesterol ester + H2O -> cholesterol + fatty acid in the cytoplasm. cholesterol ester acylhydrolase (EC 3.1.1.13), encoded by YEH2 [KLMA_30221].

Genes: ARE2, YEH2, ERG2, ERG9, ERG1, ERG7, ERG6, ERG24, CYP707A7, ERG4, ERG26, ERG27, ERG3, cyp524A1, ERG25